One subsystem of EMBL GEMs Acholeplasma axanthum ATCC 25176, a genome-scale metabolic model of Acholeplasma axanthum ATCC 25176: 4 reactions and 2 genes.
The model file names no subsystems; reactions are grouped by the subsystem or pathway that their identifiers have in BiGG, VMH, KEGG or MetaCyc, so a group may be only a fragment of its pathway.

- L-Arabinose + H+ + NADPH <=> NADP+ + L Arabinitol in the cytosol. Arabinose reductase (EC 1.1.1.2, 1.1.1.21), encoded by WP_052589975.1.
- 2 Glyoxylate + H+ => CO2 + 2 Hydroxy 3 oxopropanoate in the cytosol. Glyoxalate carboligase (EC 4.1.1.47), no gene assigned.
- (R)-Glycerate + NAD+ <=> H+ + NADH + 2 Hydroxy 3 oxopropanoate in the cytosol. 2 hydroxy 3 oxopropionate reductase  NAD (EC 1.1.1, 1.1.1.60), no gene assigned.
- 2 H2O + Dextrin => 2 D-Glucose in the cytosol. Maltodextrin glucosidase  dextrin, encoded by WP_026390227.1.

Genes: WP_052589975.1, WP_026390227.1

Subsystem: Carbohydrates and related molecules